One subsystem of EMBL GEMs Lactobacillus animalis KCTC 3501 DSM 20602, a genome-scale metabolic model of Lactobacillus animalis KCTC 3501 DSM 20602: 9 reactions.
The model file names no subsystems; reactions are grouped by the subsystem or pathway that their identifiers have in BiGG, VMH, KEGG or MetaCyc, so a group may be only a fragment of its pathway.

1. FASm220
   3 H+ + (S)-Methylmalonyl-CoA + 2 NADPH + Arachidic acid → CO2 + CoA + H2O + 2 NADP+ + Methyl behenic acid  (cytosol)

2. FASm240
   3 H+ + (S)-Methylmalonyl-CoA + 2 NADPH + Methyl behenic acid → CO2 + CoA + H2O + 2 NADP+ + Dimethyl lignoceric acid  (cytosol)

3. FASm260
   3 H+ + (S)-Methylmalonyl-CoA + 2 NADPH + Dimethyl lignoceric acid → CO2 + CoA + H2O + 2 NADP+ + Tri-methyl hexacosanoate  (cytosol)

4. FASm280
   3 H+ + (S)-Methylmalonyl-CoA + 2 NADPH + Tri-methyl hexacosanoate → CO2 + CoA + H2O + 2 NADP+ + Tetra-methyl octacosanoate  (cytosol)

5. PDIMAS
   2 H+ + 2 Tetra-methyl octacosanoate + Phthiocerol A → 2 H2O + Phthiocerol dimycocerosate A (Mtb)  (cytosol)

6. PREPTHS
   14 H+ + 2 Malonyl-CoA + 2 (S)-Methylmalonyl-CoA + 10 NADPH + Eicosanoyl-ACP (n-C20:0) → 2 CO2 + 4 CoA + 5 H2O + 10 NADP+ + Phthiocerol precursor bound ACP  (cytosol)

7. PREPHACPH
   H2O + Phthiocerol precursor bound ACP → Acyl carrier protein + H+ + Phthiocerol precursor  (cytosol)

8. PHTHDLS
   H+ + Phthiocerol precursor → CO2 + Phthiodolone  (cytosol)

9. PHTHS
   S-Adenosyl-L-methionine + NADPH + Phthiodolone → S-Adenosyl-L-homocysteine + NADP+ + Phthiocerol A  (cytosol)

Subsystem: Membrane Metabolism